One subsystem of AGORA2 Prevotella buccalis ATCC 35310, a genome-scale metabolic model of Prevotella buccalis ATCC 35310, version 2.01: 22 reactions and 18 genes.
Reactions are grouped by the subsystem they have in other AGORA2 strains.

reaction | equation | compartment | EC | gene rule | PMID
Acetyl Coenzyme A Synthetase | Acetate + ATP + CoA → Acetyl-CoA + AMP + Diphosphate | cytoplasm | 6.2.1.1 | - | -
Enolase | D-Glycerate 2-phosphate ⇌ H2O + Phosphoenolpyruvate | cytoplasm | 4.2.1.11 | HMPREF0650_RS04670 | -
Pyruvate Kinase | ADP + H+ + Phosphoenolpyruvate → ATP + Pyruvate | cytoplasm | 2.7.1.40 | HMPREF0650_RS01310 | -
Pyruvate,phosphate dikinase. | ATP + phosphate + Pyruvate → AMP + H+ + Phosphoenolpyruvate + Diphosphate | cytoplasm | 2.7.9.1 | HMPREF0650_RS09695 | -
phosphoenolpyruvate synthase | ATP + H2O + Pyruvate → AMP + 2 H+ + Phosphoenolpyruvate + phosphate | cytoplasm | 2.7.9.2 | HMPREF0650_RS07495 | -
aldose 1-epimerase (glucose), reversible | beta D-glucose ⇌ D-glucose | cytoplasm | 5.1.3.3 | HMPREF0650_RS06945 or HMPREF0650_RS06960 | -
Hexokinase (D-Glucose:ATP) | ATP + D-glucose → ADP + D-Glucose 6-phosphate + H+ | cytoplasm | 2.7.1.1, 2.7.1.2 | HMPREF0650_RS02910 | -
alpha-D-Glucose 6-phosphate ketol-isomerase | D-Glucose 6-phosphate ⇌ beta-D-glucose 6-phosphate | cytoplasm | 5.3.1.9 | HMPREF0650_RS06545 | -
beta-D-Glucose 6-phosphate ketol-isomerase | beta-D-glucose 6-phosphate ⇌ D-Fructose 6-phosphate | cytoplasm | 5.3.1.9 | HMPREF0650_RS06545 | -
Phosphofructokinase | ATP + D-Fructose 6-phosphate → ADP + D-Fructose 1,6-bisphosphate + H+ | cytoplasm | 2.7.1.11 | HMPREF0650_RS09755 | -
Fructose-Bisphosphate Aldolase | D-Fructose 1,6-bisphosphate ⇌ Dihydroxyacetone phosphate + Glyceraldehyde 3-phosphate | cytoplasm | 4.1.2.13 | HMPREF0650_RS07645 | -
Triose-Phosphate Isomerase | Dihydroxyacetone phosphate ⇌ Glyceraldehyde 3-phosphate | cytoplasm | 5.3.1.1 | HMPREF0650_RS03960 | -
Glyceraldehyde-3-Phosphate Dehydrogenase | Glyceraldehyde 3-phosphate + NAD+ + phosphate ⇌ 3-Phospho-D-glyceroyl phosphate + H+ + NADH | cytoplasm | 1.2.1.12, 1.2.1.59 | HMPREF0650_RS03120 | -
Phosphoglycerate Kinase | 3-Phospho-D-glycerate + ATP ⇌ 3-Phospho-D-glyceroyl phosphate + ADP | cytoplasm | 2.7.2.3 | HMPREF0650_RS09530 | -
Fructose-Bisphosphatase | D-Fructose 1,6-bisphosphate + H2O → D-Fructose 6-phosphate + phosphate | cytoplasm | 3.1.3.11 | HMPREF0650_RS05000 | -
Glucose-6-Phosphate Isomerase | D-Glucose 6-phosphate ⇌ D-Fructose 6-phosphate | cytoplasm | 5.3.1.9 | HMPREF0650_RS06545 | -
phosphoglucomutase | beta D-Glucose 1-phosphate ⇌ beta-D-glucose 6-phosphate | cytoplasm | 5.4.2.2 | HMPREF0650_RS06540 | -
Phosphoglucomutase | D-Glucose 1-phosphate ⇌ D-Glucose 6-phosphate | cytoplasm | 5.4.2.2, 5.4.2.5, 5.4.2.8 | HMPREF0650_RS01360 | -
ATPD-glucose 6-phosphotransferase | ATP + beta D-glucose → ADP + beta-D-glucose 6-phosphate + H+ | cytoplasm | 2.7.1.1 | HMPREF0650_RS02910 | -
pyruvate dehydrogenase (dihydrolipoamide dehydrogenase) | dihydrolipoamide + NAD+ → H+ + lipoamide + NADH | cytoplasm | 1.8.1.4 | HMPREF0650_RS04190 | -
Phosphofructokinase | ATP + D-Tagatose 6-phosphate → ADP + H+ + D-Tagatose 1,6-biphosphate | cytoplasm | 2.7.1.11 | HMPREF0650_RS09755 | -
Phosphoglycerate Mutase | D-Glycerate 2-phosphate ⇌ 3-Phospho-D-glycerate | cytoplasm | 5.4.2.1, 5.4.2.11, 5.4.2.12 | HMPREF0650_RS06380 | -

Genes: HMPREF0650_RS04670, HMPREF0650_RS07645, HMPREF0650_RS05000, HMPREF0650_RS06545, HMPREF0650_RS06945, HMPREF0650_RS06960, HMPREF0650_RS03120, HMPREF0650_RS02910, HMPREF0650_RS04190, HMPREF0650_RS09755, HMPREF0650_RS09530, HMPREF0650_RS06380, HMPREF0650_RS01360, HMPREF0650_RS06540, HMPREF0650_RS09695, HMPREF0650_RS07495, HMPREF0650_RS01310, HMPREF0650_RS03960

Subsystem: Glycolysis/gluconeogenesis